SRR9205885.asm1 (Gibbons-Lab/2021_microbiome_course_data): NAD Metabolism
Organism: an organism or community that the file does not name
5 reactions and 3 genes.
The model file names no subsystems; reactions are grouped by the subsystem or pathway that their identifiers have in BiGG, VMH, KEGG or MetaCyc, so a group may be only a fragment of its pathway.

- ATP + Deamino-NAD+ + L-Glutamine + H2O → AMP + L-Glutamate + H+ + NAD+ + Diphosphate in the cytosol. Nicotinate-mononucleotide adenylyltransferase (EC 6.3.5.1), encoded by k141_19_33. Rhea 24384, 24385; KEGG R00257; MetaNetX MNXR97678.
- H2O + NMN → Phosphate + N Ribosylnicotinamide in the cytosol. Nicotinamide ribonucleotide phosphohydrolase (EC 3.1.3.-, 3.1.3.5), encoded by k141_51_124. Rhea 30815, 30816; KEGG R02323; MetaNetX MNXR101970.
- Phosphate + N Ribosylnicotinamide ⇌ H+ + Nicotinamide + Alpha-D-Ribose 1-phosphate in the cytosol. Purine nucleoside phosphorylase (EC 2.4.2.1), encoded by k141_23_74. KEGG R02294; MetaNetX MNXR103048.
- H+ + Nicotinate + Alpha-D-Ribose 1-phosphate → Nicotinate D-ribonucleoside + Phosphate in the cytosol. Nucleotide phosphatase (EC 2.4.2.1), encoded by k141_23_74. KEGG R02295; MetaNetX MNXR102011.
- H2O + Nicotinate D-ribonucleotide → Nicotinate D-ribonucleoside + Phosphate in the cytosol. 5'-nucleotidase (EC 3.1.3.-, 3.1.3.5), encoded by k141_51_124. Rhea 30935, 30936; KEGG R03346; MetaNetX MNXR102027.